One subsystem of 548.605 (emmamglass/ProbioticsAndWomensHealth), a genome-scale metabolic model of Klebsiella aerogenes: 14 reactions and 9 genes.
The model file names no subsystems; reactions are grouped by the subsystem or pathway that their identifiers have in BiGG, VMH, KEGG or MetaCyc, so a group may be only a fragment of its pathway.
The model names genes by KEGG entries, such as ddr:Deide_17370. These are probably homologs, not this organism's own genes.

1. rxn03706, EC 1.13.11.2
   4-Chlorocatechol + O2 → 5-Chloro-2-hydroxymuconic semialdehyde + H+  (cytosol)
   Genes: ddr:Deide_17370

2. rxn02969, EC 1.13.11.1
   4-Chlorocatechol + O2 → 3-Chloro-cis,cis-muconate + 2 H+  (cytosol)
   Genes: ear:CCG29900

3. rxn03691, EC 5.5.1.1
   3-Chloro-cis,cis-muconate + H+ ⇌ Protoanemonin + CO2 + Cl-  (cytosol)
   Genes: eae:EAE_19910

4. Chloroacetic acid halidohydrolase, EC 3.8.1.2, 3.8.1.3
   Chloroacetic acid + H2O ⇌ H+ + Cl- + Glycolate  (cytosol)
   Genes: are:AL755_13505

5. LINB2-RXN, EC 3.8.1.5
   2,4,5-Trichloro-2,5-cyclohexadiene-1-ol + H2O ⇌ 2,5-Dichloro-2,5-cyclohexadiene-1,4-diol + H+ + Cl-  (cytosol)
   Genes: dia:Dtpsy_1592 or capr:EQM14_03060

6. 1,3,4,6-Tetrachloro-1,4-cyclohexadiene chlorohydrolase, EC 3.8.1.5
   1,3,4,6-Tetrachloro-1,4-cyclohexadiene + H2O ⇌ H+ + Cl- + 2,4,5-Trichloro-2,5-cyclohexadiene-1-ol  (cytosol)
   Genes: dia:Dtpsy_1592 or capr:EQM14_03060

7. beta-hexachlorocyclohexane halidohydrolase, EC 3.8.1.5
   beta-BHC + H2O ⇌ beta-2,3,4,5,6-Pentachlorocyclohexanol + H+ + Cl-  (cytosol)
   Genes: dia:Dtpsy_1592 or capr:EQM14_03060

8. beta-2,3,4,5,6-Pentachlorocyclohexanol halidohydrolase, EC 3.8.1.5
   H2O + beta-2,3,4,5,6-Pentachlorocyclohexanol ⇌ beta-2,3,5,6-Tetrachloro-1,4-cyclohexanediol + H+ + Cl-  (cytosol)
   Genes: dia:Dtpsy_1592 or capr:EQM14_03060

9. Protoanemonin lactonohydrolase, EC 3.1.1.45
   H2O + Protoanemonin ⇌ cis-Acetylacrylate + H+  (cytosol)
   Genes: hco:LOKO_01927 or dpg:DESPIGER_0862 or ear:CCG32405

10. tetrachlorocatechol:oxygen 1,2-oxidoreductase, EC 1.13.11.1
   Tetrachloro-1,2-benzenediol + O2 → Tetrachloro-cis,cis-muconate + H+  (cytosol)
   Genes: ear:CCG29900

11. 4-carboxymethylenebut-2-en-4-olide lactonohydrolase, EC 3.1.1.45
   trans-4-Carboxymethylenebut-2-en-4-olide + H2O ⇌ Maleylacetate + H+  (cytosol)
   Genes: hco:LOKO_01927 or dpg:DESPIGER_0862 or ear:CCG32405

12. 4-Carboxymethylenebut-2-en-4-olide lactonohydrolase, EC 3.1.1.45
   4-Carboxymethylenebut-2-en-4-olide + H2O ⇌ H+ + Maleylacetate  (cytosol)
   Genes: hco:LOKO_01927 or dpg:DESPIGER_0862 or ear:CCG32405

13. 4-carboxymethylenebut-2-en-4-olide lactonohydrolase, EC 3.1.1.45
   2,5-Dichloro-carboxymethylenebut-2-en-4-olide + H2O → 2,5-Dichloro-4-oxohex-2-enedioate + H+  (cytosol)
   Genes: hco:LOKO_01927 or dpg:DESPIGER_0862 or ear:CCG32405

14. 2,3,5-trichlorodienelactone lactonohydrolase, EC 3.1.1.45
   2,3,5-Trichlorodienelactone + H2O → 2,3,5-Trichloromaleylacetate + H+  (cytosol)
   Genes: hco:LOKO_01927 or dpg:DESPIGER_0862 or ear:CCG32405

Subsystem: Chlorocyclohexane and chlorobenzene degradation